1199191.3 (emmamglass/PATHGENN), a genome-scale metabolic model of Legionella pneumophila subsp. pneumophila str. Thunder Bay: subsystems with one or two reactions
The model file names no subsystems; reactions are grouped by the subsystem or pathway that their identifiers have in BiGG, VMH, KEGG or MetaCyc, so a group may be only a fragment of its pathway.
The model names genes by KEGG entries, such as alg:AQULUS_11450. These are probably homologs, not this organism's own genes.

cyanate degradation
1. Carbonic acid hydro-lyase, EC 4.2.1.1
   H2CO3 + H+ <-> H2O + CO2  (cytosol)
   Genes: alg:AQULUS_11450 or lpn:lpg2500 or lpn:lpg2194 or lpu:LPE509_02515 or rhoz:GXP67_11115

Aminoacyl-tRNA biosynthesis
1. Glu-Trna(Gln):L-Glutamine Amido-Ligase(Adp-Forming), EC 6.3.5.7
   Glu-tRNA(Gln) + H2O + ATP + L-Glutamine <-> ADP + Phosphate + Gln-tRNA(Gln) + L-Glutamate + H+  (cytosol)
   Genes: lpn:lpg1737 or lpn:lpg1736 or lph:LPV_2003
2. Asp-tRNA(Asn):L-glutamine amido-ligase (ADP-forming), EC 6.3.5.6
   Asn-tRNA(Asn) + ADP + Phosphate + L-Glutamate + 2 H+ <-> Asp-tRNA(Asn) + H2O + ATP + L-Glutamine  (cytosol)
   Genes: lpn:lpg1737 or lpn:lpg1736 or lph:LPV_2003

superpathway of (Kdo)2-lipid A biosynthesis
1. D-Arabinose-5-Phosphate Aldose-Ketose-Isomerase, EC 5.3.1.13
   D-Ribulose5-phosphate <-> D-Arabinose5-phosphate  (cytosol)
   Genes: vfu:vfu_A00738 or lpn:lpg0840

Naphthalene degradation
1. Alcohol:Nad+ Oxidoreductase, EC 1.1.1.1
   (2-Naphthyl)methanol + NAD <-> 2-Naphthaldehyde + NADH + H+  (cytosol)
   Genes: reh:H16_B1699 or hya:HY04AAS1_1631 or ret:RHE_CH02884 or lpn:lpg2492 or rpc:RPC_2107
2. 1-Hydroxymethylnaphthalene:Nad+ Oxidoreductase, EC 1.1.1.1
   1-Naphthalenemethanol + NAD <-> 1-Naphthaldehyde + NADH + H+  (cytosol)
   Genes: reh:H16_B1699 or hya:HY04AAS1_1631 or ret:RHE_CH02884 or lpn:lpg2492 or rpc:RPC_2107

Retinol metabolism
1. Retinol Dehydrogenase, EC 1.1.1.1, 1.1.1.105
   Retinol + NAD <-> Retinal + NADH + H+  (cytosol)
   Genes: reh:H16_B1699 or hya:HY04AAS1_1631 or ret:RHE_CH02884 or lpn:lpg2492 or rpc:RPC_2107

glycerol degradation V
1. Phosphoenolpyruvate:glycerone phosphotransferase, EC 2.7.1.121
   Phosphoenolpyruvate + Glycerone -> Glycerone-phosphate + Pyruvate  (cytosol)
   Genes: cug:C1N91_08300

N-Glycan biosynthesis
1. GDPmannose:dolichyl-phosphate O-beta-D-mannosyltransferase, EC 2.4.1.83
   GDP-mannose + Dolichyl phosphate + H+ <-> Dolichyl phosphate D-mannose + GDP  (cytosol)
   Genes: nlc:EBAPG3_000915 or lsh:CAB17_08195

Styrene degradation
1. Acrylamidase, EC 3.5.1.4
   Acrylamide + H2O -> Acrylate + NH3  (cytosol)
   Genes: lagg:B0E33_10030 or lpn:lpg2852 or lpn:lpg2355 or vei:Veis_0353
2. NIT2 (NITRILASE 2), EC 3.5.5.1
   NH3 + PACT -> Benzyl cyanide + 2 H2O + H+  (cytosol)
   Genes: dar:Daro_3329

molybdenum cofactor biosynthesis
1. ATP:molybdopterin adenylyltransferase, EC 2.7.7.75
   Molybdopterin + ATP <-> 5'-O-{[({[(5aR,8R,9aR)-2-amino-4-oxo-6-sulfanyl-7-sulfido-3,5,5a,8,9a,10-hexahydro-4H-pyrano[3,2-g]pteridin-8-yl]methoxy}phosphinato)oxy]phosphinato}adenosine + PPi  (cytosol)
   Genes: bbay:A4V04_07180 or rpne:NCTC8284_03738
2. Adenylyl-Molybdopterin:Molybdate Molybdate Transferase (Amp-Forming), EC 2.10.1.1
   Molybdate + 5'-O-{[({[(5aR,8R,9aR)-2-amino-4-oxo-6-sulfanyl-7-sulfido-3,5,5a,8,9a,10-hexahydro-4H-pyrano[3,2-g]pteridin-8-yl]methoxy}phosphinato)oxy]phosphinato}adenosine + H+ <-> Mo-molybdopterin + AMP + H2O  (cytosol)
   Genes: iva:Isova_2221 or aai:AARI_04680

unsaturated, even numbered fatty acid beta-oxidation
1. Atech2, EC 4.2.1.119, 4.2.1.17, 4.2.1.55
   3-Hydroxybutanoyl-CoA <-> H2O + Crotonyl-CoA  (cytosol)
   Genes: lpm:LP6_0860 or dex:HWD60_13890

superpathway of seleno-compound metabolism
1. O3-Acetyl-L-serine acetate-lyase (adding hydrogen sulfide), EC 2.5.1.47
   Selenide + O-Acetyl-L-serine <-> Selenocysteine + Acetate  (cytosol)
   Genes: lpn:lpg2951 or pfla:Pflav_073950

superpathway of cytosolic glycolysis (plants), pyruvate dehydrogenase and TCA cycle
1. 2-Oxoglutarate dehydrogenase complex, EC 1.2.1.M9, 1.2.4.2, 1.8.1.4
   NAD + CoA + 2-Oxoglutarate <-> NADH + CO2 + Succinyl-CoA  (cytosol)
   Genes: lpn:lpg0532 or crs:FQB35_02735 or lpn:lpg0533 or lpn:lpg1502 or tfr:BR63_11035

Carbon fixation in photosynthetic organisms
1. Transketolase, Putative, EC 2.2.1.1
   D-fructose-6-phosphate + Glyceraldehyde3-phosphate <-> D-Xylulose5-phosphate + D-Erythrose4-phosphate  (cytosol)
   Genes: lpn:lpg0139
2. Sedoheptulose 1,7-Bisphosphate D-Glyceraldehyde-3-Phosphate-Lyase, EC 4.1.2.-, 4.1.2.13
   D-Erythrose4-phosphate + Glycerone-phosphate <-> Sedoheptulose 1,7-bisphosphate  (cytosol)
   Genes: lpn:lpg0470

Biosynthesis of type II polyketide products
1. aclacinomycin N:oxygen oxidoreductase, EC 1.1.3.-, 1.1.3.45
   (1R,2R,4S)-2-ethyl-2,7-dihydroxy-1-(methoxycarbonyl)-6,11-dioxo-4-{[2,3,6-trideoxy-4-O-{2,6-dideoxy-4-O-[(2S,5S,6S)-5-hydroxy-6-methyltetrahydro-2H-pyran-2-yl]-alpha-L-lyxo-hexopyranosyl}-3-(dimethylammonio)-alpha-L-lyxo-hexopyranosyl]oxy}-1,2,3,4,6,11-hexahydrotetracen-5-olate + O2 -> (1R,2R,4S)-2-ethyl-2,7-dihydroxy-1-(methoxycarbonyl)-6,11-dioxo-4-{[2,3,6-trideoxy-4-O-{2,6-dideoxy-4-O-[(2R,6S)-6-methyl-5-oxotetrahydro-2H-pyran-2-yl]-alpha-L-lyxo-hexopyranosyl}-3-(dimethylammonio)-alpha-L-lyxo-hexopyranosyl]oxy}-1,2,3,4,6,11-hexahydrotetracen-5-olate + H2O2  (cytosol)
   Genes: ag:ABI15166
2. aclacinomycin A:oxygen oxidoreductase, EC 1.3.3.-, 1.3.3.14
   O2 + (1R,2R,4S)-2-ethyl-2,7-dihydroxy-1-(methoxycarbonyl)-6,11-dioxo-4-{[2,3,6-trideoxy-4-O-{2,6-dideoxy-4-O-[(2R,6S)-6-methyl-5-oxotetrahydro-2H-pyran-2-yl]-alpha-L-lyxo-hexopyranosyl}-3-(dimethylammonio)-alpha-L-lyxo-hexopyranosyl]oxy}-1,2,3,4,6,11-hexahydrotetracen-5-olate -> (1R,2R,4S)-2-ethyl-2,7-dihydroxy-1-(methoxycarbonyl)-6,11-dioxo-4-{[2,3,6-trideoxy-4-O-{2,6-dideoxy-4-O-[(2R,6S)-6-methyl-5-oxo-5,6-dihydro-2H-pyran-2-yl]-alpha-L-lyxo-hexopyranosyl}-3-(dimethylazaniumyl)-alpha-L-lyxo-hexopyranosyl]oxy}-1,2,3,4,6,11-hexahydrotetracen-5-olate + H2O2  (cytosol)
   Genes: ag:ABI15166

pyruvate fermentation to acetate and lactate I
1. Pyruvate Dehydrogenase, EC 1.2.1.-, 1.2.1.M10, 1.2.4.1
   NAD + CoA + Pyruvate <-> NADH + CO2 + Acetyl-CoA  (cytosol)
   Genes: crs:FQB35_02735 or lpn:lpg1503 or lpn:lpg1502 or lph:LPV_1693 or tfr:BR63_11035 or lpn:lpg1559 or lpn:lpg1560 or lpn:lpg1504 or dor:Desor_4331

Ascorbate and aldarate metabolism
1. L-ascorbate 6-phosphate lactonase, EC 3.1.1.-
   L-Ascorbate 6-phosphate + H2O <-> 3-keto-L-gulonate-6-phosphate  (cytosol)
   Genes: saci:Sinac_5692
2. D-Glucuronolactone:NAD+ oxidoreductase, EC 1.2.1.3
   Glucurone + 2 H2O + NAD <-> D-Glucarate + NADH + 3 H+  (cytosol)
   Genes: lpn:lpg1351 or bxe:Bxe_A0172

enterobacterial common antigen biosynthesis
1. Udp-N-Acetyl-D-Glucosamine:Undecaprenyl-Phosphate N-Acetyl-D-Glucosamine Phosphotransferase, EC 2.7.8.33
   Undecaprenylphosphate + UDP-N-acetylglucosamine <-> Undecaprenyl diphospho N-acetyl-glucosamine + UMP  (cytosol)
   Genes: sat:SYN_02669 or gur:Gura_3046

Biosynthesis of 12-, 14- and 16-membered macrolides
1. R06458
   5 L-methylmalonyl-CoA + 5 NADPH + 11 H+ + Malonyl-CoA -> 10-Deoxymethynolide + 2 H2O + 5 NADP + 6 CoA + 6 CO2  (cytosol)
   Genes: ag:AAC69329
2. R06459
   5 NADPH + 12 H+ + Malonyl-CoA + 6 L-methylmalonyl-CoA -> Narbonolide + 2 H2O + 5 NADP + 7 CoA + 7 CO2  (cytosol)
   Genes: ag:AAC69329

Insect hormone biosynthesis
1. rxn11537, EC 2.1.1.-
   Juvenile hormone III acid + S-Adenosyl-L-methionine <-> Juvenile hormone III + S-Adenosyl-homocysteine  (cytosol)
   Genes: lha:LHA_0531

Steroid degradation
1. Cholesterol:Nad+ 3-Oxidoreductase, EC 1.1.1.145, 5.3.3.1
   Cholesterol + NAD <-> Cholestenone + NADH + H+  (cytosol)
   Genes: mdx:BTO20_08365

D-Arginine and D-ornithine metabolism
1. D-Arginine:2-oxoglutarate aminotransferase, EC 2.6.1.21
   D-Arginine + 2-Oxo acid <-> 2-Oxo-5-guanidinopentanoate + D-Amino acid  (cytosol)
   Genes: lpn:lpg1510
2. D-Ornithine:2-oxoglutarate aminotransferase, EC 2.6.1.21
   D-Ornithine + 2-Oxo acid <-> 2-Oxo-5-aminovalerate + D-Amino acid  (cytosol)
   Genes: lpn:lpg1510

Steroid hormone biosynthesis
1. Estrone 3-sulfate sulfohydrolase, EC 3.1.6.1, 3.1.6.2
   Estrone 3-sulfate + H2O -> Estrone + Sulfate + H+  (cytosol)
   Genes: meku:HUW50_24125 or dys:G7050_15260

Ether lipid metabolism
1. Plasmanylcholine 2-acylhydrolase, EC 3.1.1.4
   1-Radyl-2-acyl-sn-glycero-3-phosphocholine + H2O <-> 1-Alkyl-sn-glycero-3-phosphocholine + Carboxylic acid + H+  (cytosol)
   Genes: ome:OLMES_3852 or sku:Sulku_2659
2. Plasmenylethanolamine 2-acylhydrolase, EC 3.1.1.4
   Plasmenylethanolamine + H2O <-> 1-Alkenylglycerophosphoethanolamine + Carboxylic acid + H+  (cytosol)
   Genes: ome:OLMES_3852 or sku:Sulku_2659

Ethylbenzene degradation
1. R05506, EC 2.3.1.-, 2.3.1.16
   Benzoyl acetyl-CoA + CoA <-> Benzoyl-CoA + Acetyl-CoA  (cytosol)
   Genes: lpn:lpg1353

Kdo transfer to lipid IVA III (Chlamydia)
1. Cmp-3-Deoxy-D-Manno-Oct-2-Ulosonate:(Kdo)2-Lipid Iva 3-Deoxy-D-Manno-Oct-2-Ulosonate Transferase [(2->8) Glycosidic Bond-Forming], EC 2.4.99.14
   CMP-KDO + kdo2-lipid iva <-> Kdo3-lipid IVA + CMP + H+  (cytosol)
   Genes: hhl:Halha_2401 or lpu:LPE509_00748

Phosphonate and phosphinate metabolism
1. Phosphonoacetate phosphonohydrolase, EC 3.11.1.2
   Fosfonet + H2O -> Phosphate + Acetate + H+  (cytosol)
   Genes: smaz:LH19_15825

beta-alanine biosynthesis II
1. Propionate--Coa Ligase, EC 6.2.1.1, 6.2.1.17
   ATP + CoA + Propionate -> PPi + AMP + H+ + Propionyl-CoA  (cytosol)
   Genes: lpn:lpg0127 or lok:Loa_02491

superpathway of ergosterol biosynthesis I
1. Farnesyl-diphosphate farnesyltransferase, EC 2.5.1.21
   NADPH + 2 Farnesyldiphosphate -> NADP + 2 PPi + H+ + Supraene  (cytosol)
   Genes: ccx:COCOR_05517

lactose degradation II
1. 3-Ketolactose Hydrolase, EC 3.2.1.23
   3-Ketolactose + H2O <-> 3-Keto-beta-D-galactose + beta-D-Glucose  (cytosol)
   Genes: kpnk:BN49_2708

acetyl-CoA fermentation to butanoate II
1. (S)-3-Hydroxybutanoyl-CoA:NADP+ oxidoreductase, EC 1.1.1.157, 1.1.1.36
   3-Hydroxybutanoyl-CoA + NADP <-> NADPH + H+ + Acetoacetyl-CoA  (cytosol)
   Genes: lpn:lpg1942

sulfide oxidation III (persulfide dioxygenase)
1. S-sulfanylglutathione:oxygen oxidoreductase, EC 1.13.11.18
   S-Sulfanylglutathione + H2O + O2 -> GSH + H+ + Sulfite  (cytosol)
   Genes: lss:NCTC12082_00079

Lipoic acid metabolism
1. octanoyl-[acp]:protein N6-octanoyltransferase, EC 2.3.1.181
   Apoprotein + Octanoyl-ACP <-> Protein N6-(octanoyl)lysine + H+ + ACP  (cytosol)
   Genes: lpn:lpg1511

Polyketide sugar unit biosynthesis
1. S-adenosyl-L-methionine:dTDP-4-amino-2,3,4,6-tetradeoxy-D-glucose N-methyltransferase (dTDP-D-forosamine-forming), EC 2.1.1.-, 2.1.1.324
   dTDP-4-amino-2,3,4,6-tetradeoxy-D-glucose + 2 S-Adenosyl-L-methionine -> dTDP-D-forosamine + 2 S-Adenosyl-homocysteine + 2 H+  (cytosol)
   Genes: ag:AAG23280
2. Dtdp-3-Amino-3,4,6-Trideoxy-D-Glucose:2-Oxoglutarate Aminotransferase, EC 2.6.1.-
   dTDP-3-oxo-4,6-dideoxy-D-glucose + L-Glutamate <-> dTDP-3-amino-3,4,6-trideoxy-D-glucose + 2-Oxoglutarate  (cytosol)
   Genes: ahg:AHOG_15460

citrate lyase activation
1. Atp:3'-Dephospho-Coa 5-Triphosphoribosyltransferase, EC 2.4.2.52, 2.7.8.25
   ATP + Dephospho-CoA <-> 2'-(5''-triphosphoribosyl)-3'-dephospho-CoA + Adenine  (cytosol)
   Genes: lpn:lpg2430

S-methyl-5'-thioadenosine degradation III
1. S-Methyl-5'-Thioadenosine Amidohydrolase, EC 3.5.4.31
   H2O + H+ + 5-Methylthioadenosine <-> 5'-Deoxy-5'-methylthioinosine + NH3  (cytosol)
   Genes: euu:ADJ67_05330

Biosynthesis of ansamycins
1. 1-deoxy-1-imino-D-erythrose 4-phosphate synthase, EC 2.2.1.1
   Aminofructose 6-phosphate + ribose-5-phosphate <-> Iminoerythrose 4-phosphate + Sedoheptulose7-phosphate  (cytosol)
   Genes: lpn:lpg0139

L-leucine degradation I
1. 2Keto-4Methyl-Pentanoate-Dehydrog-Rxn.M, EC 1.2.1.25
   NAD + CoA + 4MOP -> NADH + CO2 + Isovaleryl-CoA  (cytosol)

thiazole biosynthesis III (eukaryotes)
1. Rxnqt-4300.C
   NAD + Glycine + L-Cysteine -> 2-carboxylate-4-methyl-5-beta-(ethyl adenosine 5-diphosphate) thiazole + 3 H2O + L-Alanine + Nicotinamide  (cytosol)
2. Rxnqt-4301.C
   H2O + 2-carboxylate-4-methyl-5-beta-(ethyl adenosine 5-diphosphate) thiazole -> CO2 + AMP + H+ + 4-Methyl-5--2-phosphoethyl-thiazole  (cytosol)

iron reduction and absorption
1. RXN-9458.ce
   2 Fe2+ [extracellular] -> 2 Fe2+ [cytosol]